Cell wall biosynthesis in Escherichia coli KTE124
Subsystem of AGORA2 Escherichia coli KTE124, a genome-scale metabolic model of Escherichia coli KTE124, version 2.01. It holds 40 reactions and 39 genes.

- CMP + 2 H+ + Plasmenylethanolamine <-> 1-Alkenyl-2-acylglycerol + CDP-ethanolamine(1-) in the cytosol. R07384, encoded by WIM_RS22675 or WP_000964134.1. MetaNetX MNXR17268.
- Ethanolamine -> Acetaldehyde + Ammonium in the cytosol. Ethanolamine ammonia-lyase (EC 4.3.1.7), encoded by WIM_RS10615 or (WP_000372364.1 or WIM_RS10620) or (WP_000423742.1 or WIM_RS17845). Rhea 15316; KEGG R00749; MetaNetX MNXR97968.
- Ethanolamine + phosphate -> (2-Aminoethyl)phosphonate + Hydrogen peroxide in the cytosol. Ethanolamine phosphorylase (EC 4.99.1.-), encoded by WIM_RS06085. MetaNetX MNXR15609.
- Acetyl-CoA + D-Glucosamine 1-phosphate -> N-Acetyl-D-glucosamine 1-phosphate + CoA + H+ in the cytosol. glucosamine-1-phosphate N-acetyltransferase (EC 2.3.1.157), encoded by 1169381.3.4173_5_4.peg. MetaNetX MNXR2417.
- ATP + Ammonium + Undecaprenyl-diphospho-N-acetylmuramoyl-(N-acetylglucosamine)-L-alanyl-D-glutamyl-L-lysyl-D-alanyl-D-alanine -> ADP + H+ + phosphate + Undecaprenyl-diphospho-N-acetylmuramoyl-(N-acetylglucosamine)-L-alanyl-D-glutaminyl-L-lysyl-D-alanyl-D-alanine in the cytosol. glutamine synthetase (uaaAgld) (EC 6.3.1.2), encoded by WIM_RS03360. MetaNetX MNXR83019.
- 3-hydroxyadipyl-CoA + NAD+ -> 2 H+ + NADH + 3-Oxoadipyl-CoA in the cytosol. 3-hydroxybutyryl-CoA dehydrogenase (EC 1.1.1.157), no gene assigned.
- Glycerol 3-phosphate + fa6coa,Iso-C16:0 CoA Isohexadecanoyl-CoA <-> 1-hexadecanoyl-sn-glycerol 3-phosphate + CoA in the cytosol. Hexadecanoyl(palmitoyl)-glycerol-3-phosphate O-acyltransferase, encoded by (WP_001272796.1 or WIM_RS02460) or (WIM_RS18070 and WIM_RS07660). MetaNetX MNXR80496.
- D-Glucosamine 1-phosphate <-> D-Glucosamine 6-phosphate in the cytosol. phosphoglucosamine mutase (EC 5.4.2.10), encoded by 1169381.3.3537_3.peg. MetaNetX MNXR4183.
- Glycerol 3-phosphate + Stearoyl-CoA (n-C18:0CoA) -> 1-octadecanoyl-sn-glycerol 3-phosphate + CoA in the cytosol. Stearoyl-glycerol-3-phosphate O-acyltransferase, encoded by (WIM_RS02460 or WP_001272796.1) or (WIM_RS07660 and WIM_RS18070). MetaNetX MNXR92341.
- Glycerol 3-phosphate + Tetradecanoyl-CoA (n-C14:0CoA) <-> 1-tetradecanoyl-sn-glycerol 3-phosphate + CoA in the cytosol. Tetradecanoyl-CoA(myristoyl)-glycerol-3-phosphate O-acyltransferase, encoded by (WP_001272796.1 or WIM_RS02460) or (WIM_RS18070 and WIM_RS07660). MetaNetX MNXR28660.
- dTDP-4-dehydro-6-deoxy-alpha-D-glucose(2-) + L-glutamate -> 2-Oxoglutarate + dTDP-4-amino-4,6-dideoxy-D-galactose in the cytosol. dTDP-4-amino-4,6-dideoxy-D-glucose transaminase (EC 2.6.1.59), encoded by WIM_RS03840. MetaNetX MNXR76035.
- Acetyl-CoA + dTDP-4-amino-4,6-dideoxy-D-galactose -> CoA + dTDP-4-acetamido-4,6-dideoxy-D-galactose + H+ in the cytosol. dTDP-4-amino-4,6-dideoxy-D-glucose acetyltransferase (EC 2.3.1.210), encoded by WIM_RS03845. MetaNetX MNXR94268.
- dTDP-4-dehydro-6-deoxy-alpha-D-glucose(2-) -> dTDP-4-dehydro-6-deoxy-L-mannose(2-) in the cytosol. DTDP-4-Dehydrorhamnose 3, 5-Epimerase (EC 5.1.3.13), encoded by WIM_RS12500 or WP_001100795.1. MetaNetX MNXR74752.
- Myristoyllipoteichoic acid (n=24), linked, unsubstituted + 24 UDP-N-acetyl-alpha-D-glucosamine(2-) <-> 24 H+ + Myristoyllipoteichoic acid (n=24), linked, N-acetyl-D-glucosamine + 24 UDP in the cytosol. myristoyl-lipoteichoic acid synthesis (n=24), linked, N-acetylglucosamine substituted (EC 2.7.8.-), encoded by WIM_RS03875. MetaNetX MNXR67455.
- Palmitoyllipoteichoic acid (n=24), linked, unsubstituted + 24 UDP-N-acetyl-alpha-D-glucosamine(2-) <-> 24 H+ + Palmitoyllipoteichoic acid (n=24), linked, N-acetyl-D-glucosamine + 24 UDP in the cytosol. palmitoyl-lipoteichoic acid synthesis (n=24), linked, N-acetylglucosamine substituted (EC 2.7.8.-), encoded by WIM_RS03875. MetaNetX MNXR67454.
- Stearoyllipoteichoic acid (n=24), linked, unsubstituted + 24 UDP-N-acetyl-alpha-D-glucosamine(2-) <-> 24 H+ + Stearoyllipoteichoic acid (n=24), linked, N-acetyl-D-glucosamine + 24 UDP in the cytosol. stearoyl-lipoteichoic acid synthesis (n=24), linked, N-acetylglucosamine substituted (EC 2.7.8.-), encoded by WIM_RS03875. MetaNetX MNXR67456.
- Anteisopentadecanoyllipoteichoic acid (n=24), linked, unsubstituted + 24 UDP-N-acetyl-alpha-D-glucosamine(2-) <-> Anteisopentadecanoyllipoteichoic acid (n=24), linked, N-acetyl-D-glucosamine + 24 H+ + 24 UDP in the cytosol. anteisopentadecanoyl-lipoteichoic acid synthesis (n=24), linked, N-acetylglucosamine substituted (EC 2.7.8.-), encoded by WIM_RS03875. MetaNetX MNXR67461.
- Anteisoheptadecanoyllipoteichoic acid (n=24), linked, unsubstituted + 24 UDP-N-acetyl-alpha-D-glucosamine(2-) <-> Anteisoheptadecanoyllipoteichoic acid (n=24), linked, N-acetyl-D-glucosamine + 24 H+ + 24 UDP in the cytosol. anteisoheptadecanoyl-lipoteichoic acid synthesis (n=24), linked, N-acetylglucosamine substituted (EC 2.7.8.-), encoded by WIM_RS03875. MetaNetX MNXR67458.
- Isotetradecanoyllipoteichoic acid (n=24), linked, unsubstituted + 24 UDP-N-acetyl-alpha-D-glucosamine(2-) <-> 24 H+ + Isotetradecanoyllipoteichoic acid (n=24), linked, N-acetyl-D-glucosamine + 24 UDP in the cytosol. isotetradecanoyl-lipoteichoic acid synthesis (n=24), linked, N-acetylglucosamine substituted (EC 2.7.8.-), encoded by WIM_RS03875. MetaNetX MNXR67459.
- Isopentadecanoyllipoteichoic acid (n=24), linked, unsubstituted + 24 UDP-N-acetyl-alpha-D-glucosamine(2-) <-> 24 H+ + Isopentadecanoyllipoteichoic acid (n=24), linked, N-acetyl-D-glucosamine + 24 UDP in the cytosol. isopentadecanoyl-lipoteichoic acid synthesis (n=24), linked, N-acetylglucosamine substituted (EC 2.7.8.-), encoded by WIM_RS03875. MetaNetX MNXR67460.
- Isohexadecanoyllipoteichoic acid (n=24), linked, unsubstituted + 24 UDP-N-acetyl-alpha-D-glucosamine(2-) <-> 24 H+ + Isohexadecanoyllipoteichoic acid (n=24), linked, N-acetyl-D-glucosamine + 24 UDP in the cytosol. isohexadecanoyl-lipoteichoic acid synthesis (n=24), linked, N-acetylglucosamine substituted (EC 2.7.8.-), encoded by WIM_RS03875. MetaNetX MNXR67462.
- Isoheptadecanoyllipoteichoic acid (n=24), linked, unsubstituted + 24 UDP-N-acetyl-alpha-D-glucosamine(2-) <-> 24 H+ + Isoheptadecanoyllipoteichoic acid (n=24), linked, N-acetyl-D-glucosamine + 24 UDP in the cytosol. isoheptadecanoyl-lipoteichoic acid synthesis (n=24), linked, N-acetylglucosamine substituted (EC 2.7.8.-), encoded by WIM_RS03875. MetaNetX MNXR67457.
- 45 UDP-N-acetyl-D-galactosamine(2-) + 45 UDP-D-glucuronate <-> 45 H+ + teichuronic acid (GlcA + GalNac, 45 repeating unit) + 45 UDP + 45 UMP in the cytosol. teichuronic acid n=45 unlinked GalNAc-GlcA repeated, encoded by unknown genes and WIM_RS12505 and unknown gene. MetaNetX MNXR67395.
- H+ + NADPH + UDP-N-acetyl-3-O-(1-carboxyvinyl)-D-glucosamine -> NADP+ + UDP-N-acetylmuramate in the cytosol. UDP-N-acetylenolpyruvoylglucosamine reductase (EC 1.1.1.158), encoded by WP_001016654.1 or WIM_RS02825. MetaNetX MNXR55988.
- L-alanine + ATP + UDP-N-acetylmuramate -> ADP + H+ + phosphate + UDP-N-acetylmuramoyl-L-alanine in the cytosol. UDP-N-acetylmuramoyl-L-alanine synthetase (EC 6.3.2.8), encoded by WIM_RS22655 or (WP_000919226.1 or WP_000030923.1). MetaNetX MNXR55986.
- ATP + D-Glutamate + UDP-N-acetylmuramoyl-L-alanine -> ADP + H+ + phosphate + UDP-N-acetylmuramoyl-L-alanyl-D-glutamate in the cytosol. UDP-N-acetylmuramoyl-L-alanyl-D-glutamate synthetase (EC 6.3.2.9), encoded by WIM_RS22670. MetaNetX MNXR5205.
- ATP + L-lysine + UDP-N-acetylmuramoyl-L-alanyl-D-glutamate <-> ADP + H+ + phosphate + UDP-N-acetylmuramoyl-L-alanyl-alpha-D-glutamyl-L-lysine in the cytosol. UDP-N-acetylmuramoyl-L-alanyl-D-glutamate:L-lysine ligase, encoded by WP_000192752.1 or WIM_RS08550.
- meso-2,6-Diaminoheptanedioate + ATP + UDP-N-acetylmuramoyl-L-alanyl-D-glutamate -> ADP + H+ + phosphate + UDP-N-acetylmuramoyl-L-alanyl-D-gamma-glutamyl-meso-2,6-diaminopimelate in the cytosol. UDP-N-acetylmuramoyl-L-alanyl-D-glutamyl-meso-2,6-diaminopimelate synthetase (EC 6.3.2.13), encoded by WIM_RS22685. MetaNetX MNXR5186.
- D-Alanyl-D-alanine + ATP + UDP-N-acetylmuramoyl-L-alanyl-D-gamma-glutamyl-meso-2,6-diaminopimelate -> ADP + H+ + phosphate + UDP-N-acetylmuramoyl-L-alanyl-D-glutamyl-meso-2,6-diaminopimeloyl-D-alanyl-D-alanine in the cytosol. UDP-N-acetylmuramoyl-L-alanyl-D-glutamyl-meso-2,6-diaminopimeloyl-D-alanyl-D-alanine synthetase (EC 6.3.2.15), no gene assigned. MetaNetX MNXR5251.
- Undecaprenyl phosphate + UDP-N-acetylmuramoyl-L-alanyl-D-glutamyl-meso-2,6-diaminopimeloyl-D-alanyl-D-alanine -> Undecaprenyl-diphospho-N-acetylmuramoyl-L-alanyl-D-glutamyl-meso-2,6-diaminopimeloyl-D-alanyl-D-alanine + UMP in the cytosol. phospho-N-acetylmuramoyl-pentapeptide-transferase (meso-2,6-diaminopimelate) (EC 2.7.8.13), encoded by WP_000964134.1 or WIM_RS22675. MetaNetX MNXR4101.
- UDP-N-acetyl-alpha-D-glucosamine(2-) + Undecaprenyl-diphospho-N-acetylmuramoyl-L-alanyl-D-glutamyl-meso-2,6-diaminopimeloyl-D-alanyl-D-alanine -> H+ + Undecaprenyl-diphospho-N-acetylmuramoyl-(N-acetylglucosamine)-L-ala-D-glu-meso-2,6-diaminopimeloyl-D-ala-D-ala + UDP in the cytosol. UDP-N-acetylglucosamine-N-acetylmuramyl-(pentapeptide)pyrophosphoryl-undecaprenol N-acetylglucosamine transferase (EC 2.4.1.227), encoded by WIM_RS22660 or WP_000016564.1. MetaNetX MNXR55985.
- ATP + Ammonium + Undecaprenyl-diphospho-N-acetylmuramoyl-(N-acetylglucosamine)-L-ala-D-glu-meso-2,6-diaminopimeloyl-D-ala-D-ala -> ADP + H+ + phosphate + Undecaprenyl-diphospho-N-acetylmuramoyl-(N-acetylglucosamine)-L-alanyl-D-glutaminyl-meso-2,6-diaminopimeloyl-D-alanyl-D-alanine in the cytosol. glutamine synthetase (uaagmda) (EC 6.3.1.2), encoded by WIM_RS03360. MetaNetX MNXR83021.
- Peptidoglycan polymer (n-1 subunits) + H+ + Undecaprenyl-diphospho-N-acetylmuramoyl-(N-acetylglucosamine)-L-ala-D-glu-meso-2,6-diaminopimeloyl-D-ala-D-ala -> Peptidoglycan polymer (n subunits) + CO2 + Undecaprenyl diphosphate in the cytosol. Peptidoglycan subunit synthesis, encoded by WIM_RS22345 or WIM_RS05975. MetaNetX MNXR67415.
- H2O + Undecaprenyl diphosphate -> H+ + phosphate + Undecaprenyl phosphate in the cytosol. undecaprenyl-diphosphatase (EC 3.6.1.27), encoded by WP_001305111.1 or WIM_RS07670 or WP_000892317.1. MetaNetX MNXR55989.
- UDP-N-acetyl-alpha-D-glucosamine(2-) + Undecaprenyl phosphate -> UMP + Undecaprenyl diphospho N-acetyl-glucosamine in the cytosol. UDP-N-acetylglucosamine:undecaprenylphosphate N-acetylglucosamine -1-phosphate transferase (EC 2.7.8.33), encoded by WIM_RS03875. MetaNetX MNXR81467.
- UDP-N-acetylmuramoyl-L-alanyl-gamma-D-glutamyl-L-lysyl-D-alanyl-D-alanine + Undecaprenyl phosphate -> Undecaprenyl-diphospho-N-acetylmuramoyl-L-alanyl-gamma-D-glutamyl-L-lysyl-D-alanyl-D-alanine + UMP in the cytosol. phospho-N-acetylmuramoyl-pentapeptide-transferase (gamma-glutamate) (EC 2.7.8.13), encoded by WIM_RS22675 or WP_000964134.1. MetaNetX MNXR55822.
- Undecaprenyl-diphospho-N-acetylmuramoyl-L-alanyl-gamma-D-glutamyl-L-lysyl-D-alanyl-D-alanine + UDP-N-acetyl-alpha-D-glucosamine(2-) -> H+ + Undecaprenyl-diphospho-N-acetylmuramoyl-(N-acetylglucosamine)-L-alanyl-gamma-D-glutamyl-L-lysyl-D-alanyl-D-alanine + UDP in the cytosol. UDP-N-acetylglucosamine-N-acetylmuramyl-(pentapeptide)pyrophosphoryl-undecaprenol N-acetylglucosamine transferase (EC 2.4.1.227), encoded by WP_000016564.1 or WIM_RS22660. MetaNetX MNXR55984.
- ATP + Ammonium + Undecaprenyl-diphospho-N-acetylmuramoyl-(N-acetylglucosamine)-L-alanyl-gamma-D-glutamyl-L-lysyl-D-alanyl-D-alanine -> ADP + H+ + phosphate + Undecaprenyl-diphospho-N-acetylmuramoyl-(N-acetylglucosamine)-L-alanyl-D-isoglutaminyl-L-lysyl-D-alanyl-D-alanine in the cytosol. glutamine synthetase (uaaGgla) (EC 6.3.1.2), encoded by WIM_RS03360. MetaNetX MNXR83020.
- Farnesyl diphosphate + 8 Isopentenyl diphosphate -> 8 Diphosphate + Undecaprenyl diphosphate in the cytosol. Undecaprenyl diphosphate synthase (EC 2.5.1.31), encoded by WIM_RS22230. MetaNetX MNXR55990.
- 2-Octaprenyl-6-methoxy-1,4-benzoquinone + S-Adenosyl-L-methionine -> 2-Octaprenyl-3-methyl-6-methoxy-1,4-benzoquinone + S-Adenosyl-L-homocysteine + H+ in the cytosol. URFGTT (EC 2.1.1.-), encoded by 1169381.3.4288_13.peg. MetaNetX MNXR56039.